AGORA2 Aeromonas media WS: Glycerophospholipid metabolism (part 1 of 2)
Organism: Aeromonas media WS
183 reactions and 27 genes.

1. 14-methyl-hexa-decanoyl-ACP[acyl-carrier-protein] transferase (AIHPDCOATA), EC 2.3.1.180
   14-methyl-hexa-decanoyl-ACP + CoA <=> acyl carrier protein + fa12coa,Anteiso-C17:0 CoA Anteisoheptadecanoyl-CoA  (cytosol)
   Genes: g.239700.CDS.63

2. 2-methylbutanoyl-CoA[acyl-carrier-protein] transferase (2MBCOATA), EC 2.3.1.180
   2-methylbutanoyl-CoA(4-) + acyl carrier protein <=> 2-methylbutanoyl-ACP,2-methylbutyryl-ACP + CoA  (cytosol)
   Genes: g.239700.CDS.63

3. 12-methyl-tetra-decanoyl-ACP[acyl-carrier-protein] transferase (AIPDCOATA), EC 2.3.1.180
   12-methyl-tetra-decanoyl-ACP + CoA <=> acyl carrier protein + fa4coa,Anteiso-C15:0 CoA Anteisopentadecanoyl-CoA  (cytosol)
   Genes: g.239700.CDS.63

4. 2-methylpropionyl-CoA[acyl-carrier-protein] transferase (IBCOATA), EC 2.3.1.180
   acyl carrier protein + isobutyryl-CoA(4-) <=> 2-methylpropionyl-ACP,isobutyryl-ACP + CoA  (cytosol)
   Genes: g.239700.CDS.63

5. 14-methyl-pentadecanoyl-ACP[acyl-carrier-protein] transferase (IHDCOATA), EC 2.3.1.180
   14-methyl-pentadecanoyl-ACP + CoA <=> acyl carrier protein + fa6coa,Iso-C16:0 CoA Isohexadecanoyl-CoA  (cytosol)
   Genes: g.239700.CDS.63

6. 15-methyl-hexa-decanoyl-ACP[acyl-carrier-protein] transferase (IHPDCOATA), EC 2.3.1.180
   15-methyl-hexa-decanoyl-ACP + CoA <=> acyl carrier protein + fa11coa, Iso-C17:0 CoA Isoheptadecanoyl-CoA  (cytosol)
   Genes: g.239700.CDS.63

7. 13-methyl-tetra-decanoyl-ACP[acyl-carrier-protein] transferase (IPDCOATA), EC 2.3.1.180
   13-methyl-tetra-decanoyl-ACP + CoA <=> acyl carrier protein + fa3coa,Iso-C15:0 CoA Isopentadecanoyl-CoA  (cytosol)
   Genes: g.239700.CDS.63

8. 12-methyl-tridecanoyl-ACP[acyl-carrier-protein] transferase (ITDCOATA), EC 2.3.1.180
   12-methyl-tridecanoyl-ACP + CoA <=> acyl carrier protein + fa1coa,Iso-C14:0 CoA Isotetradecanoyl-CoA  (cytosol)
   Genes: g.239700.CDS.63

9. 3-methylbutanoyl-CoA[acyl-carrier-protein] transferase (IVCOATA), EC 2.3.1.180
   acyl carrier protein + Isovaleryl-CoA <=> 3-methylbutanoyl-ACP,isovaleryl-ACP + CoA  (cytosol)
   Genes: g.239700.CDS.63

10. hexadecanoyl-ACP[acyl-carrier-protein] transferase (PMTCOATA), EC 2.3.1.180
   CoA + Palmitoyl-ACP (n-C16:0ACP) <=> acyl carrier protein + Palmitoyl-CoA (n-C16:0CoA)  (cytosol)
   Genes: g.239700.CDS.63

11. stearyl-ACP[acyl-carrier-protein] transferase (STCOATA), EC 2.3.1.180
   CoA + Octadecanoyl-ACP (n-C18:0ACP) <=> acyl carrier protein + Stearoyl-CoA (n-C18:0CoA)  (cytosol)
   Genes: g.239700.CDS.63

12. tetradecanoyl-ACP[acyl-carrier-protein] transferase (TDCOATA), EC 2.3.1.180
   CoA + Myristoyl-ACP (n-C14:0ACP) <=> acyl carrier protein + Tetradecanoyl-CoA (n-C14:0CoA)  (cytosol)
   Genes: g.239700.CDS.63

13. myristoyl-1-acylglycerol-3-phosphate O-acyltransferase (ACOAAGPAT140), EC 2.3.1.51
   1-tetradecanoyl-sn-glycerol 3-phosphate + Tetradecanoyl-CoA (n-C14:0CoA) => CoA + 1,2-ditetradecanoyl-sn-glycerol 3-phosphate  (cytosol)
   Genes: g.239700.CDS.1562 or g.239700.CDS.1108

14. CDP-diacylglycerol synthetase (n-C14:0) (DASYN140), EC 2.7.7.41
   CTP + H+ + 1,2-ditetradecanoyl-sn-glycerol 3-phosphate => CDP-1,2-ditetradecanoylglycerol + Diphosphate  (cytosol)
   Genes: g.239700.CDS.23

15. Phosphatidylglycerol synthase (n-C14:0) (PGSA140), EC 2.7.8.5
   CDP-1,2-ditetradecanoylglycerol + Glycerol 3-phosphate => CMP + H+ + Phosphatidylglycerophosphate (ditetradecanoyl, n-C14:0)  (cytosol)
   Genes: g.239700.CDS.2886

16. phosphatidylglycerol phosphate phosphatase (n-C14:0) (PGPP140), EC 3.1.3.27
   H2O + Phosphatidylglycerophosphate (ditetradecanoyl, n-C14:0) => Phosphatidylglycerol (ditetradecanoyl, n-C14:0) + phosphate  (cytosol)
   Genes: g.239700.CDS.761 or g.239700.CDS.4074

17. myristoyl-cardiolipin synthase (CLPNS140), EC 2.7.8.-
   2 Phosphatidylglycerol (ditetradecanoyl, n-C14:0) <=> cardiolipin (tetratetradecanoyl, n-C14:0) + Glycerol  (cytosol)
   Genes: g.239700.CDS.305 or g.239700.CDS.3842

18. palmitoyl-cardiolipin synthase (CLPNS160), EC 2.7.8.-
   2 Phosphatidylglycerol (dihexadecanoyl, n-C16:0) <=> cardiolipin (tetrahexadecanoyl, n-C16:0) + Glycerol  (cytosol)
   Genes: g.239700.CDS.305 or g.239700.CDS.3842

19. stearoyl-cardiolipin synthase (CLPNS180), EC 2.7.8.-
   2 Phosphatidylglycerol (dioctadecanoyl, n-C18:0) <=> cardiolipin (tetraoctadecanoyl, n-C18:0) + Glycerol  (cytosol)
   Genes: g.239700.CDS.3842 or g.239700.CDS.305

20. anteisopentadecanoyl-cardiolipin synthase (CLPNSAI15), EC 2.7.8.-
   2 Phosphatidylglycerol (12-methyl-tetradecanoyl, anteiso-C15) <=> cardiolipin (12-methyl-tetradecanoyl, anteiso-C15) + Glycerol  (cytosol)
   Genes: g.239700.CDS.3842 or g.239700.CDS.305

21. anteisoheptadecanoyl-cardiolipin synthase (CLPNSAI17), EC 2.7.8.-
   2 Phosphatidylglycerol (14-methyl-hexadecanoyl, anteiso-C17) <=> cardiolipin (14-methyl-hexadecanoyl, anteiso-C17) + Glycerol  (cytosol)
   Genes: g.239700.CDS.3842 or g.239700.CDS.305

22. isotetradecanoyl-cardiolipin synthase (CLPNSI14), EC 2.7.8.-
   2 Phosphatidylglycerol (12-methyltridecanoyl, iso-C14) <=> cardiolipin (12-methyl-tridecanoyl, iso-C14) + Glycerol  (cytosol)
   Genes: g.239700.CDS.3842 or g.239700.CDS.305

23. isopentadecanoyl-cardiolipin synthase (CLPNSI15), EC 2.7.8.-
   2 Phosphatidylglycerol (13-methyltetradecanoyl, iso-C15) <=> cardiolipin (13-methyl-tetradecanoyl, iso-C15) + Glycerol  (cytosol)
   Genes: g.239700.CDS.305 or g.239700.CDS.3842

24. isohexadecanoyl-cardiolipin synthase (CLPNSI16), EC 2.7.8.-
   2 Phosphatidylglycerol (14-methylpentadecanoyl, iso-C16) <=> cardiolipin (14-methyl-pentadecanoyl, iso-C16) + Glycerol  (cytosol)
   Genes: g.239700.CDS.3842 or g.239700.CDS.305

25. isoheptadecanoyl-cardiolipin synthase (CLPNSI17), EC 2.7.8.-
   2 Phosphatidylglycerol (15-methyl-hexadecanoyl, iso-C17) <=> cardiolipin (15-methyl-hexadecanoyl, iso-C17) + Glycerol  (cytosol)
   Genes: g.239700.CDS.3842 or g.239700.CDS.305

26. Glycerol Kinase (GLYK), EC 2.7.1.30
   ATP + Glycerol => ADP + Glycerol 3-phosphate + H+  (cytosol)
   Genes: g.239700.CDS.1487

27. glycerol-3-phosphate acyltransferase (C12:0) (G3PAT120), EC 2.3.1.15
   Dodecanoyl-ACP (n-C12:0ACP) + Glycerol 3-phosphate => 1-acyl-sn-glycerol 3-phosphate(2-) + acyl carrier protein  (cytosol)
   Genes: g.239700.CDS.3639 or (g.239700.CDS.735 and g.239700.CDS.655)

28. 1-tetradecanoyl-sn-glycerol 3-phosphate O-acyltransferase (n-C12:0) (AGPAT120), EC 2.3.1.51
   1-acyl-sn-glycerol 3-phosphate(2-) + Dodecanoyl-ACP (n-C12:0ACP) => acyl carrier protein + 1,2-didodecanoyl-sn-glycerol 3-phosphate  (cytosol)
   Genes: g.239700.CDS.1562 or g.239700.CDS.1108

29. CDP-diacylglycerol synthetase (n-C12:0) (DASYN120), EC 2.7.7.41
   CTP + H+ + 1,2-didodecanoyl-sn-glycerol 3-phosphate => CDP-1,2-didodecanoylglycerol + Diphosphate  (cytosol)
   Genes: g.239700.CDS.23

30. Phosphatidylglycerol synthase (n-C12:0) (PGSA120), EC 2.7.8.5
   CDP-1,2-didodecanoylglycerol + Glycerol 3-phosphate => CMP + H+ + Phosphatidylglycerophosphate (didodecanoyl, n-C12:0)  (cytosol)
   Genes: g.239700.CDS.2886

31. phosphatidylglycerol phosphate phosphatase (n-C14:0) (PGPP120), EC 3.1.3.27
   H2O + Phosphatidylglycerophosphate (didodecanoyl, n-C12:0) => Phosphatidylglycerol (didodecanoyl, n-C12:0) + phosphate  (cytosol)
   Genes: g.239700.CDS.761 or g.239700.CDS.4074

32. Phosphatidylserine syntase (n-C12:0) (PSSA120), EC 2.7.8.8
   CDP-1,2-didodecanoylglycerol + L-serine => CMP + H+ + phosphatidylserine (didodecanoyl, n-C12:0)  (cytosol)
   Genes: g.239700.CDS.3349

33. Phosphatidylserine decarboxylase (n-C12:0) (PSD120), EC 4.1.1.65
   H+ + phosphatidylserine (didodecanoyl, n-C12:0) => CO2 + phosphatidylethanolamine (didodecanoyl, n-C12:0)  (cytosol)
   Genes: g.239700.CDS.3776 or g.239700.CDS.3077

34. Lysophospholipase L1 (2-acylglycerophosphotidate, n-C12:0) (LPLIPAL1A120), EC 3.1.1.5
   1-acyl-sn-glycerol 3-phosphate(2-) + H2O => laurate + Glycerol 3-phosphate + H+  (cytosol)
   Genes: g.239700.CDS.2054

35. glycerol-3-phosphate acyltransferase (C14:0) (G3PAT140), EC 2.3.1.15
   Glycerol 3-phosphate + Myristoyl-ACP (n-C14:0ACP) => 1-tetradecanoyl-sn-glycerol 3-phosphate + acyl carrier protein  (cytosol)
   Genes: g.239700.CDS.3639 or (g.239700.CDS.735 and g.239700.CDS.655)

36. 1-tetradecanoyl-sn-glycerol 3-phosphate O-acyltransferase (n-C14:0) (AGPAT140), EC 2.3.1.51
   1-tetradecanoyl-sn-glycerol 3-phosphate + Myristoyl-ACP (n-C14:0ACP) => acyl carrier protein + 1,2-ditetradecanoyl-sn-glycerol 3-phosphate  (cytosol)
   Genes: g.239700.CDS.1562 or g.239700.CDS.1108

37. Lysophospholipase L1 (2-acylglycerophosphotidate, n-C14:0) (LPLIPAL1A140), EC 3.1.1.5
   1-tetradecanoyl-sn-glycerol 3-phosphate + H2O => Glycerol 3-phosphate + H+ + tetradecanoate (n-C14:0)  (cytosol)
   Genes: g.239700.CDS.2054

38. glycerol-3-phosphate acyltransferase (C14:1) (G3PAT141), EC 2.3.1.15
   Glycerol 3-phosphate + cis-tetradec-7-enoyl-[acyl-carrier protein] (n-C14:1) => 1-tetradec-7-enoyl-sn-glycerol 3-phosphate + acyl carrier protein  (cytosol)
   Genes: g.239700.CDS.3639 or (g.239700.CDS.655 and g.239700.CDS.735)

39. 1-tetradec-7-enoyl-sn-glycerol 3-phosphate O-acyltransferase (n-C14:1) (AGPAT141), EC 2.3.1.51
   1-tetradec-7-enoyl-sn-glycerol 3-phosphate + cis-tetradec-7-enoyl-[acyl-carrier protein] (n-C14:1) => acyl carrier protein + 1,2-ditetradec-7-enoyl-sn-glycerol 3-phosphate  (cytosol)
   Genes: g.239700.CDS.1108 or g.239700.CDS.1562

40. CDP-diacylglycerol synthetase (n-C14:1) (DASYN141), EC 2.7.7.41
   CTP + H+ + 1,2-ditetradec-7-enoyl-sn-glycerol 3-phosphate => CDP-1,2-ditetradec-7-enoylglycerol + Diphosphate  (cytosol)
   Genes: g.239700.CDS.23

41. Phosphatidylglycerol synthase (n-C14:1) (PGSA141), EC 2.7.8.5
   CDP-1,2-ditetradec-7-enoylglycerol + Glycerol 3-phosphate => CMP + H+ + Phosphatidylglycerophosphate (ditetradec-7-enoyl, n-C14:1)  (cytosol)
   Genes: g.239700.CDS.2886

42. phosphatidylglycerol phosphate phosphatase (n-C14:1) (PGPP141), EC 3.1.3.27
   H2O + Phosphatidylglycerophosphate (ditetradec-7-enoyl, n-C14:1) => Phosphatidylglycerol (ditetradec-7-enoyl, n-C14:1) + phosphate  (cytosol)
   Genes: g.239700.CDS.761 or g.239700.CDS.4074

43. Phosphatidylserine syntase (n-C14:1) (PSSA141), EC 2.7.8.8
   CDP-1,2-ditetradec-7-enoylglycerol + L-serine => CMP + H+ + phosphatidylserine (ditetradec-7-enoyl, n-C14:1)  (cytosol)
   Genes: g.239700.CDS.3349

44. Phosphatidylserine decarboxylase (n-C14:1) (PSD141), EC 4.1.1.65
   H+ + phosphatidylserine (ditetradec-7-enoyl, n-C14:1) => CO2 + phosphatidylethanolamine (ditetradec-7-enoyl, n-C14:1)  (cytosol)
   Genes: g.239700.CDS.3776 or g.239700.CDS.3077

45. Lysophospholipase L1 (2-acylglycerophosphotidate, n-C14:1) (LPLIPAL1A141), EC 3.1.1.5
   1-tetradec-7-enoyl-sn-glycerol 3-phosphate + H2O => Glycerol 3-phosphate + H+ + tetradecenoate (n-C14:1)  (cytosol)
   Genes: g.239700.CDS.2054

46. glycerol-3-phosphate acyltransferase (C16:0) (G3PAT160), EC 2.3.1.15
   Glycerol 3-phosphate + Palmitoyl-ACP (n-C16:0ACP) => 1-hexadecanoyl-sn-glycerol 3-phosphate + acyl carrier protein  (cytosol)
   Genes: g.239700.CDS.3639 or (g.239700.CDS.655 and g.239700.CDS.735)

47. palmitoyl-1-acylglycerol-3-phosphate O-acyltransferase (ACOAAGPAT160), EC 2.3.1.51
   1-hexadecanoyl-sn-glycerol 3-phosphate + Palmitoyl-CoA (n-C16:0CoA) => CoA + 1,2-dihexadecanoyl-sn-glycerol 3-phosphate  (cytosol)
   Genes: g.239700.CDS.1108 or g.239700.CDS.1562

48. CDP-diacylglycerol synthetase (n-C16:0) (DASYN160), EC 2.7.7.41
   CTP + H+ + 1,2-dihexadecanoyl-sn-glycerol 3-phosphate => CDP-1,2-dihexadecanoylglycerol + Diphosphate  (cytosol)
   Genes: g.239700.CDS.23

49. Phosphatidylglycerol synthase (n-C16:0) (PGSA160), EC 2.7.8.5
   CDP-1,2-dihexadecanoylglycerol + Glycerol 3-phosphate => CMP + H+ + Phosphatidylglycerophosphate (dihexadecanoyl, n-C16:0)  (cytosol)
   Genes: g.239700.CDS.2886

50. phosphatidylglycerol phosphate phosphatase (n-C16:0) (PGPP160), EC 3.1.3.27
   H2O + Phosphatidylglycerophosphate (dihexadecanoyl, n-C16:0) => Phosphatidylglycerol (dihexadecanoyl, n-C16:0) + phosphate  (cytosol)
   Genes: g.239700.CDS.761 or g.239700.CDS.4074

51. Phosphatidylserine syntase (n-C16:0) (PSSA160), EC 2.7.8.8
   CDP-1,2-dihexadecanoylglycerol + L-serine => CMP + H+ + phosphatidylserine (dihexadecanoyl, n-C16:0)  (cytosol)
   Genes: g.239700.CDS.3349

52. Phosphatidylserine decarboxylase (n-C16:0) (PSD160), EC 4.1.1.65
   H+ + phosphatidylserine (dihexadecanoyl, n-C16:0) => CO2 + phosphatidylethanolamine (dihexadecanoyl, n-C16:0)  (cytosol)
   Genes: g.239700.CDS.3077 or g.239700.CDS.3776

53. 1-hexadecanoyl-sn-glycerol 3-phosphate O-acyltransferase (n-C16:0) (AGPAT160), EC 2.3.1.51
   1-hexadecanoyl-sn-glycerol 3-phosphate + Palmitoyl-ACP (n-C16:0ACP) => acyl carrier protein + 1,2-dihexadecanoyl-sn-glycerol 3-phosphate  (cytosol)
   Genes: g.239700.CDS.1108 or g.239700.CDS.1562

54. Lysophospholipase L1 (2-acylglycerophosphotidate, n-C16:0) (LPLIPAL1A160), EC 3.1.1.5
   1-hexadecanoyl-sn-glycerol 3-phosphate + H2O => Glycerol 3-phosphate + H+ + Hexadecanoate (n-C16:0)  (cytosol)
   Genes: g.239700.CDS.2054

55. glycerol-3-phosphate acyltransferase (C16:1) (G3PAT161), EC 2.3.1.15
   Glycerol 3-phosphate + cis-hexadec-9-enoyl-[acyl-carrier protein] (n-C16:1) => 1-hexadec-9-enoyl-sn-glycerol 3-phosphate + acyl carrier protein  (cytosol)
   Genes: g.239700.CDS.3639 or (g.239700.CDS.655 and g.239700.CDS.735)

56. 1-hexadec-7-enoyl-sn-glycerol 3-phosphate O-acyltransferase (n-C16:1) (AGPAT161), EC 2.3.1.51
   1-hexadec-9-enoyl-sn-glycerol 3-phosphate + cis-hexadec-9-enoyl-[acyl-carrier protein] (n-C16:1) => acyl carrier protein + 1,2-dihexadec-9-enoyl-sn-glycerol 3-phosphate  (cytosol)
   Genes: g.239700.CDS.1108 or g.239700.CDS.1562

57. CDP-diacylglycerol synthetase (n-C16:1) (DASYN161), EC 2.7.7.41
   CTP + H+ + 1,2-dihexadec-9-enoyl-sn-glycerol 3-phosphate => CDP-1,2-dihexadec-9-enoylglycerol + Diphosphate  (cytosol)
   Genes: g.239700.CDS.23

58. Phosphatidylglycerol synthase (n-C16:1) (PGSA161), EC 2.7.8.5
   CDP-1,2-dihexadec-9-enoylglycerol + Glycerol 3-phosphate => CMP + H+ + Phosphatidylglycerophosphate (dihexadec-9-enoyl, n-C16:1)  (cytosol)
   Genes: g.239700.CDS.2886

59. phosphatidylglycerol phosphate phosphatase (n-C16:1) (PGPP161), EC 3.1.3.27
   H2O + Phosphatidylglycerophosphate (dihexadec-9-enoyl, n-C16:1) => Phosphatidylglycerol (dihexadec-9-enoyl, n-C16:1) + phosphate  (cytosol)
   Genes: g.239700.CDS.761 or g.239700.CDS.4074

60. Phosphatidylserine syntase (n-C16:1) (PSSA161), EC 2.7.8.8
   CDP-1,2-dihexadec-9-enoylglycerol + L-serine => CMP + H+ + phosphatidylserine (dihexadec-9-enoyl, n-C16:1)  (cytosol)
   Genes: g.239700.CDS.3349

61. Phosphatidylserine decarboxylase (n-C16:1) (PSD161), EC 4.1.1.65
   H+ + phosphatidylserine (dihexadec-9-enoyl, n-C16:1) => CO2 + phosphatidylethanolamine (dihexadec-9enoyl, n-C16:1)  (cytosol)
   Genes: g.239700.CDS.3776 or g.239700.CDS.3077

62. Lysophospholipase L1 (2-acylglycerophosphotidate, n-C16:1) (LPLIPAL1A161), EC 3.1.1.5
   1-hexadec-9-enoyl-sn-glycerol 3-phosphate + H2O => Glycerol 3-phosphate + H+ + Hexadecenoate (n-C16:1)  (cytosol)
   Genes: g.239700.CDS.2054

63. glycerol-3-phosphate acyltransferase (C18:0) (G3PAT180), EC 2.3.1.15
   Glycerol 3-phosphate + Octadecanoyl-ACP (n-C18:0ACP) => 1-octadecanoyl-sn-glycerol 3-phosphate + acyl carrier protein  (cytosol)
   Genes: g.239700.CDS.3639 or (g.239700.CDS.655 and g.239700.CDS.735)

64. stearoyl-1-acylglycerol-3-phosphate O-acyltransferase (ACOAAGPAT180), EC 2.3.1.51
   1-octadecanoyl-sn-glycerol 3-phosphate + Stearoyl-CoA (n-C18:0CoA) => CoA + 1,2-dioctadecanoyl-sn-glycerol 3-phosphate  (cytosol)
   Genes: g.239700.CDS.1562 or g.239700.CDS.1108

65. CDP-diacylglycerol synthetase (n-C18:0) (DASYN180), EC 2.7.7.41
   CTP + H+ + 1,2-dioctadecanoyl-sn-glycerol 3-phosphate => CDP-1,2-dioctadecanoylglycerol + Diphosphate  (cytosol)
   Genes: g.239700.CDS.23

66. Phosphatidylglycerol synthase (n-C18:0) (PGSA180), EC 2.7.8.5
   CDP-1,2-dioctadecanoylglycerol + Glycerol 3-phosphate => CMP + H+ + Phosphatidylglycerophosphate (dioctadecanoyl, n-C18:0)  (cytosol)
   Genes: g.239700.CDS.2886

67. phosphatidylglycerol phosphate phosphatase (n-C18:0) (PGPP180), EC 3.1.3.27
   H2O + Phosphatidylglycerophosphate (dioctadecanoyl, n-C18:0) => Phosphatidylglycerol (dioctadecanoyl, n-C18:0) + phosphate  (cytosol)
   Genes: g.239700.CDS.761 or g.239700.CDS.4074

68. Phosphatidylserine syntase (n-C18:0) (PSSA180), EC 2.7.8.8
   CDP-1,2-dioctadecanoylglycerol + L-serine => CMP + H+ + phosphatidylserine (dioctadecanoyl, n-C18:0)  (cytosol)
   Genes: g.239700.CDS.3349

69. Phosphatidylserine decarboxylase (n-C18:0) (PSD180), EC 4.1.1.65
   H+ + phosphatidylserine (dioctadecanoyl, n-C18:0) => CO2 + phosphatidylethanolamine (dioctadecanoyl, n-C18:0)  (cytosol)
   Genes: g.239700.CDS.3077 or g.239700.CDS.3776

70. 1-octadecanoyl-sn-glycerol 3-phosphate O-acyltransferase (n-C18:0) (AGPAT180), EC 2.3.1.51
   1-octadecanoyl-sn-glycerol 3-phosphate + Octadecanoyl-ACP (n-C18:0ACP) => acyl carrier protein + 1,2-dioctadecanoyl-sn-glycerol 3-phosphate  (cytosol)
   Genes: g.239700.CDS.1108 or g.239700.CDS.1562

71. Lysophospholipase L1 (2-acylglycerophosphotidate, n-C18:0) (LPLIPAL1A180), EC 3.1.1.5
   1-octadecanoyl-sn-glycerol 3-phosphate + H2O => Glycerol 3-phosphate + H+ + octadecanoate (n-C18:0)  (cytosol)
   Genes: g.239700.CDS.2054

72. glycerol-3-phosphate acyltransferase (C18:1) (G3PAT181), EC 2.3.1.15
   Glycerol 3-phosphate + cis-octadec-11-enoyl-[acyl-carrier protein] (n-C18:1) => 1-octadec-11-enoyl-sn-glycerol 3-phosphate + acyl carrier protein  (cytosol)
   Genes: g.239700.CDS.3639 or (g.239700.CDS.735 and g.239700.CDS.655)

73. 1-octadec-7-enoyl-sn-glycerol 3-phosphate O-acyltransferase (n-C18:1) (AGPAT181), EC 2.3.1.51
   1-octadec-11-enoyl-sn-glycerol 3-phosphate + cis-octadec-11-enoyl-[acyl-carrier protein] (n-C18:1) => acyl carrier protein + 1,2-dioctadec-11-enoyl-sn-glycerol 3-phosphate  (cytosol)
   Genes: g.239700.CDS.1108 or g.239700.CDS.1562

74. CDP-diacylglycerol synthetase (n-C18:1) (DASYN181), EC 2.7.7.41
   CTP + H+ + 1,2-dioctadec-11-enoyl-sn-glycerol 3-phosphate => CDP-1,2-dioctadec-11-enoylglycerol + Diphosphate  (cytosol)
   Genes: g.239700.CDS.23

75. Phosphatidylglycerol synthase (n-C18:1) (PGSA181), EC 2.7.8.5
   CDP-1,2-dioctadec-11-enoylglycerol + Glycerol 3-phosphate => CMP + H+ + Phosphatidylglycerophosphate (dioctadec-11-enoyl, n-C18:1)  (cytosol)
   Genes: g.239700.CDS.2886

76. phosphatidylglycerol phosphate phosphatase (n-C18:1) (PGPP181), EC 3.1.3.27
   H2O + Phosphatidylglycerophosphate (dioctadec-11-enoyl, n-C18:1) => Phosphatidylglycerol (dioctadec-11-enoyl, n-C18:1) + phosphate  (cytosol)
   Genes: g.239700.CDS.761 or g.239700.CDS.4074

77. Phosphatidylserine syntase (n-C18:1) (PSSA181), EC 2.7.8.8
   CDP-1,2-dioctadec-11-enoylglycerol + L-serine => CMP + H+ + phosphatidylserine (dioctadec-11-enoyl, n-C18:1)  (cytosol)
   Genes: g.239700.CDS.3349

78. Phosphatidylserine decarboxylase (n-C18:1) (PSD181), EC 4.1.1.65
   H+ + phosphatidylserine (dioctadec-11-enoyl, n-C18:1) => CO2 + phosphatidylethanolamine (dioctadec-11-enoyl, n-C18:1)  (cytosol)
   Genes: g.239700.CDS.3776 or g.239700.CDS.3077

79. Lysophospholipase L1 (2-acylglycerophosphotidate, n-C18:1) (LPLIPAL1A181), EC 3.1.1.5
   1-octadec-11-enoyl-sn-glycerol 3-phosphate + H2O => Glycerol 3-phosphate + H+ + octadecenoate (n-C18:1)  (cytosol)
   Genes: g.239700.CDS.2054

80. anteisopentadecanoyl-glycerol-3-phosphate O-acyltransferase (G3PATAI15), EC 2.3.1.15
   fa4coa,Anteiso-C15:0 CoA Anteisopentadecanoyl-CoA + Glycerol 3-phosphate + H+ => 1-anteisopentadecanoyl-sn-glycerol 3-phosphate (12-methyl-tetradecanoyl, anteiso-C15) + CoA  (cytosol)
   Genes: g.239700.CDS.3639 or (g.239700.CDS.735 and g.239700.CDS.655)

81. anteisopentadecanoyl-1-acylglycerol-3-phosphate O-acyltransferase (ACOAAGPATAI15), EC 2.3.1.51
   1-anteisopentadecanoyl-sn-glycerol 3-phosphate (12-methyl-tetradecanoyl, anteiso-C15) + fa4coa,Anteiso-C15:0 CoA Anteisopentadecanoyl-CoA => CoA + H+ + 1,2-dianteisopentadecanoyl-sn-glycerol 3-phosphate (12-methyl-tetradecanoyl, anteiso-C15)  (cytosol)
   Genes: g.239700.CDS.1108 or g.239700.CDS.1562

82. anteisopentadecanoyl-phosphatidate cytidylyltransferase (DASYNAI15), EC 2.7.7.41
   CTP + H+ + 1,2-dianteisopentadecanoyl-sn-glycerol 3-phosphate (12-methyl-tetradecanoyl, anteiso-C15) => CDP-1,2-dianteisopentadecanoylglycerol (12-methyl-tetradecanoyl, anteiso-C15) + Diphosphate  (cytosol)
   Genes: g.239700.CDS.23

83. anteisopentadecanoyl-CDPdiacylglycerolsn-glycerol-3-phosphate 3-phosphatidyltransferase (PGSAAI15), EC 2.7.8.5
   CDP-1,2-dianteisopentadecanoylglycerol (12-methyl-tetradecanoyl, anteiso-C15) + Glycerol 3-phosphate => CMP + H+ + Phosphatidylglycerophosphate (12-methyl-tetradecanoyl, anteiso-C15)  (cytosol)
   Genes: g.239700.CDS.2886

84. anteisopentadecanoyl-Phosphatidylglycerophosphate phosphohydrolase (PGPPAI15), EC 3.1.3.27
   H2O + Phosphatidylglycerophosphate (12-methyl-tetradecanoyl, anteiso-C15) => Phosphatidylglycerol (12-methyl-tetradecanoyl, anteiso-C15) + phosphate  (cytosol)
   Genes: g.239700.CDS.761 or g.239700.CDS.4074

85. anteisopentadecanoyl-CDPdiacylglycerol-serine O-phosphatidyltransferase (PSSAAI15), EC 2.7.8.8
   CDP-1,2-dianteisopentadecanoylglycerol (12-methyl-tetradecanoyl, anteiso-C15) + L-serine => CMP + H+ + Phosphatidylserine (12-methyl-tetradecanoyl, anteiso-C15)  (cytosol)
   Genes: g.239700.CDS.3349

86. anteisopentadecanoyl-phosphatidylserine decarboxylase (PSDAI15), EC 4.1.1.65
   H+ + Phosphatidylserine (12-methyl-tetradecanoyl, anteiso-C15) => CO2 + Phosphatidylethanolamine (12-methyl-tetradecanoyl, anteiso-C15)  (cytosol)
   Genes: g.239700.CDS.3077 or g.239700.CDS.3776

87. anteisoheptadecanoyl-glycerol-3-phosphate O-acyltransferase (G3PATAI17), EC 2.3.1.15
   fa12coa,Anteiso-C17:0 CoA Anteisoheptadecanoyl-CoA + Glycerol 3-phosphate => 1-anteisoheptadecanoyl-sn-glycerol 3-phosphate (14-methyl-hexadecanoyl, anteiso-C17) + CoA  (cytosol)
   Genes: g.239700.CDS.3639 or (g.239700.CDS.735 and g.239700.CDS.655)

88. anteisoheptadecanoyl-1-acylglycerol-3-phosphate O-acyltransferase (ACOAAGPATAI17), EC 2.3.1.51
   1-anteisoheptadecanoyl-sn-glycerol 3-phosphate (14-methyl-hexadecanoyl, anteiso-C17) + fa12coa,Anteiso-C17:0 CoA Anteisoheptadecanoyl-CoA => CoA + 1,2-dianteisoheptadecanoyl-sn-glycerol 3-phosphate (14-methyl-hexadecanoyl, anteiso-C17)  (cytosol)
   Genes: g.239700.CDS.1108 or g.239700.CDS.1562

89. anteisoheptadecanoyl-phosphatidate cytidylyltransferase (DASYNAI17), EC 2.7.7.41
   CTP + H+ + 1,2-dianteisoheptadecanoyl-sn-glycerol 3-phosphate (14-methyl-hexadecanoyl, anteiso-C17) => CDP-1,2-dianteisoheptadecanoylglycerol (14-methyl-hexadecanoyl, anteiso-C17) + Diphosphate  (cytosol)
   Genes: g.239700.CDS.23

90. anteisoheptadecanoyl-CDPdiacylglycerolsn-glycerol-3-phosphate 3-phosphatidyltransferase (PGSAAI17), EC 2.7.8.5
   CDP-1,2-dianteisoheptadecanoylglycerol (14-methyl-hexadecanoyl, anteiso-C17) + Glycerol 3-phosphate => CMP + H+ + Phosphatidylglycerophosphate (14-methyl-hexadecanoyl, anteiso-C17)  (cytosol)
   Genes: g.239700.CDS.2886

91. anteisoheptadecanoyl-Phosphatidylglycerophosphate phosphohydrolase (PGPPAI17), EC 3.1.3.27
   H2O + Phosphatidylglycerophosphate (14-methyl-hexadecanoyl, anteiso-C17) => Phosphatidylglycerol (14-methyl-hexadecanoyl, anteiso-C17) + phosphate  (cytosol)
   Genes: g.239700.CDS.761 or g.239700.CDS.4074

92. anteisoheptadecanoyl-CDPdiacylglycerol-serine O-phosphatidyltransferase (PSSAAI17), EC 2.7.8.8
   CDP-1,2-dianteisoheptadecanoylglycerol (14-methyl-hexadecanoyl, anteiso-C17) + L-serine => CMP + H+ + Phosphatidylserine (14-methyl-hexadecanoyl, anteiso-C17)  (cytosol)
   Genes: g.239700.CDS.3349